One subsystem of Bacillota (hariszaf/metabolic_toy_model), a genome-scale metabolic model of an organism or community that the file does not name: 24 reactions and 33 genes.
The model file names no subsystems; reactions are grouped by the subsystem or pathway that their identifiers have in BiGG, VMH, KEGG or MetaCyc, so a group may be only a fragment of its pathway.

1. ATP:L-aspartate 4-phosphotransferase, EC 2.7.2.4
   ATP + L-Aspartate <-> ADP + 4-Phospho-L-aspartate  (cytosol)
   Genes: ENSB:-h3JYYg37GjDzG8 or ENSB:yaKY1LqPqT1O6m1

2. L-Aspartate-4-semialdehyde:NADP+ oxidoreductase (phosphorylating), EC 1.2.1.11
   NADPH + H+ + 4-Phospho-L-aspartate -> NADP + Phosphate + L-Aspartate4-semialdehyde  (cytosol)
   Genes: ENSB:dzmk8D-TYVt1Wic

3. L-Homoserine:NAD+ oxidoreductase, EC 1.1.1.3
   NAD + L-Homoserine <-> NADH + H+ + L-Aspartate4-semialdehyde  (cytosol)
   Genes: ENSB:8DkrnMNwuKUbe6i

4. L-Homoserine:NADP+ oxidoreductase, EC 1.1.1.3
   NADP + L-Homoserine <-> NADPH + H+ + L-Aspartate4-semialdehyde  (cytosol)
   Genes: ENSB:8DkrnMNwuKUbe6i

5. ATP:(R)-glycerate 3-phosphotransferase, EC 2.7.1.31
   ATP + Glycerate -> ADP + H+ + 3-Phosphoglycerate  (cytosol)
   Genes: ENSB:jlPeBY6jSPSre95

6. 3-Phospho-D-glycerate:NAD+ 2-oxidoreductase, EC 1.1.1.95
   NAD + 3-Phosphoglycerate <-> NADH + H+ + 3-Phosphonooxypyruvate  (cytosol)
   Genes: ENSB:jUBzewoNWwp6dmr or ENSB:WnZ6phexL7wxVGG

7. 3-Phosphoserine:2-oxoglutarate aminotransferase, EC 2.6.1.52
   2-Oxoglutarate + phosphoserine <-> L-Glutamate + 3-Phosphonooxypyruvate  (cytosol)
   Genes: ENSB:8t7Y0zFfxD6gz9t

8. D-Glycerate:NADP+ 2-oxidoreductase, EC 1.1.1.79, 1.1.1.81
   NADP + Glycerate <-> NADPH + H+ + Hydroxypyruvate  (cytosol)
   Genes: ENSB:WSljnY68xDKEMB_

9. D-Glycerate:NAD+ 2-oxidoreductase, EC 1.1.1.26, 1.1.1.29, 1.1.1.81
   NAD + Glycerate <-> NADH + H+ + Hydroxypyruvate  (cytosol)
   Genes: ENSB:WSljnY68xDKEMB_

10. ATP:L-homoserine O-phosphotransferase, EC 2.7.1.39
   ATP + L-Homoserine -> ADP + H+ + O-Phospho-L-homoserine  (cytosol)
   Genes: ENSB:ghO4QO_4x9HFHaM

11. O-phospho-L-homoserine phosphate-lyase (adding water;L-threonine-forming), EC 4.2.3.1, 4.2.99.2
   H2O + O-Phospho-L-homoserine -> Phosphate + L-Threonine  (cytosol)
   Genes: ENSB:SOKBla0dqN04QJO

12. L-threonine ammonia-lyase (2-oxobutanoate-forming), EC 4.3.1.19
   L-Threonine -> NH3 + 2-Oxobutyrate  (cytosol)
   Genes: ENSB:t-DeNafLN6pb28a or ENSB:6wm3mrqBH6Ah4vG

13. L-threonine acetaldehyde-lyase (glycine-forming), EC 4.1.2.5
   L-Threonine <-> Glycine + Acetaldehyde  (cytosol)
   Genes: ENSB:50SYJjFIm5uiWHR

14. 5,10-Methylenetetrahydrofolate:glycine hydroxymethyltransferase, EC 2.1.2.1
   H2O + Glycine + 5-10-Methylenetetrahydrofolate <-> L-Serine + Tetrahydrofolate  (cytosol)
   Genes: ENSB:GmzHmApmOefCsF-

15. L-serine ammonia-lyase, EC 4.2.1.13, 4.3.1.17, 4.3.1.19
   L-Serine -> NH3 + Pyruvate  (cytosol)
   Genes: ENSB:6wm3mrqBH6Ah4vG or (ENSB:a3Pbg19fnw52lKB and ENSB:DAS2adcp3yRP6Hy) or ENSB:t-DeNafLN6pb28a

16. L-serine hydro-lyase [adding 1-C-(indol-3-yl)glycerol 3-phosphate; L-tryptophan and glyceraldehyde-3-phosphate-forming], EC 4.2.1.20
   L-Serine + Indoleglycerol phosphate -> H2O + L-Tryptophan + Glyceraldehyde3-phosphate  (cytosol)
   Genes: (ENSB:J0mE9PbkCfo9X0f or ENSB:Yb0IU7flZHbkfym) and ENSB:09TEpNadIyXtWU9

17. L-serine hydro-lyase (adding homocysteine; L-cystathionine-forming), EC 4.2.1.22
   L-Serine + Homocysteine <-> H2O + (2R)-2-azaniumyl-4-{[(2R)-2-azaniumyl-2-carboxylatoethyl]sulfanyl}butanoate  (cytosol)
   Genes: ENSB:lVh3tkLkyyQKqqJ

18. S-aminomethyldihydrolipoylprotein:(6S)-tetrahydrofolate aminomethyltransferase (ammonia-forming), EC 2.1.2.10
   Tetrahydrofolate + S-Aminomethyldihydrolipoylprotein -> NH3 + 5-10-Methylenetetrahydrofolate + Dihydrolipolprotein  (cytosol)
   Genes: ENSB:DmBbvIfMxQ10KFI and ENSB:9LMamuBkDZDyCn0

19. glycine:oxygen oxidoreductase (deaminating), EC 1.4.3.19, 1.4.3.2, 1.4.3.3
   H2O + O2 + Glycine -> NH3 + H2O2 + Glyoxalate  (cytosol)
   Genes: ENSB:hP5ME2zCzQHcwIY

20. glycine:lipoylprotein oxidoreductase (decarboxylating and acceptor-aminomethylating), EC 1.4.4.2
   Glycine + H+ + Lipoylprotein -> CO2 + S-Aminomethyldihydrolipoylprotein  (cytosol)
   Genes: ENSB:NeYy0MM8ckqPgAN or ENSB:U77SZy2ol1Vp8n2

21. L-Allothreonine acetaldehyde-lyase, EC 4.1.2.48, 4.1.2.49, 4.1.2.5
   L-Allothreonine <-> Glycine + Acetaldehyde  (cytosol)
   Genes: ENSB:50SYJjFIm5uiWHR

22. L-cystathionine cysteine-lyase (deaminating; 2-oxobutanoate-forming), EC 4.4.1.1
   H2O + Cystathionine -> NH3 + L-Cysteine + 2-Oxobutyrate  (cytosol)
   Genes: ENSB:vYh0Ob0xiQQHwdG

23. D-serine ammonia-lyase, EC 4.3.1.18
   D-Serine -> NH3 + Pyruvate  (cytosol)
   Genes: ENSB:U0F58SCywGz5dnm

24. choline dehydrogenase, EC 1.1.1.1
   NAD + Choline <-> NADH + H+ + Betaine aldehyde  (cytosol)
   Genes: ENSB:Lux7kdMgKOr8Nuw or ENSB:E-0IVX8TGHDLA5e or ENSB:qP7iB8_zyKyn6Lt or ENSB:GO4qlfNY0GZDkqy or ENSB:udb0nr9g3ujxG0O

Subsystem: Glycine, serine and threonine metabolism